AGORA2 Escherichia coli DEC6A: Bile acid metabolism
Organism: Escherichia coli DEC6A
6 reactions and 2 genes.

1. 7-alpha-hydroxysteroid dehydrogenase (7AHSDH)
   Cholate + NAD+ <-> 3alpha,12alpha-Dihydroxy-7-oxo-5beta-cholanate + H+ + NADH  (cytosol)

2. 7-alpha hydroxysteroid dehydrogenase, NAD+ dependent, cholate specific, periplasmatic (7AHSDHepp)
   Cholate [periplasm] + NAD+ [cytosol] <-> 3alpha,12alpha-Dihydroxy-7-oxo-5beta-cholanate [periplasm] + H+ [cytosol] + NADH [cytosol]

3. 7-alpha hydroxysteroid dehydrogenase, NAD+ dependent, chenodeoxycholate specific, periplasmatic (CDCA7aHSDHepp)
   chenodeoxycholate [periplasm] + NAD+ [cytosol] <-> 7-Dehydrochenodeoxycholate [periplasm] + H+ [cytosol] + NADH [cytosol]

4. Glycodeoxycholate hydrolysis by bile salt hydrolase (EC 3.5.1.24), periplasmatic (GDCABSHepp)
   Glycodeoxycholic Acid + H2O -> deoxycholic acid + Glycine + H+  (periplasm)

5. rxn03289 (HC01459OR)
   3alpha,7alpha,12alpha,24-Tetrahydroxy-5beta-cholestanoyl-CoA + NAD+ <-> 3alpha,7alpha,12alpha-trihydroxy-24-oxo-5beta-cholestan-26-oyl-CoA(4-) + H+ + NADH  (cytosol)
   Genes: ECDEC6A_RS11880 or ECDEC6A_RS04330

6. Taurodeoxycholate hydrolysis by bile salt hydrolase (EC 3.5.1.24), periplasmatic (TDCABSHepp)
   H2O + Taurodeoxycholic acid -> deoxycholic acid + Taurine  (periplasm)